One subsystem of Model Exported from COBRA Toolbox (emilpaulitz/PCM), a genome-scale metabolic model of an organism or community that the file does not name: 3 reactions and 1 gene.

1. 5,6-Dihydrouracil:NADP+ oxidoreductase, EC 1.3.1.2
   Nicotinamide adenine dinucleotide phosphate + 5,6-Dihydrouracil ⇌ Nicotinamide adenine dinucleotide phosphate - reduced + H+, proton + Uracil  (chloroplast)
   Genes: At3g17810

2. 3-ureidopropanoate amidohydrolase, EC 3.5.1.6
   H2O, water + H+, proton + 3-Ureidopropionate → CO2, carbon dioxide + Ammonia + beta-Alanine  (chloroplast)
   Note: Evidence and GPR from Uniprot or BRENDA

3. 5,6-dihydrouracil amidohydrolase, EC 3.5.2.2
   H2O, water + 5,6-Dihydrouracil ⇌ 3-Ureidopropionate  (chloroplast)
   Note: Evidence and GPR from Uniprot or BRENDA

Subsystem: MetaCyc:uracil degradation I (reductive)